One subsystem of AGORA2 Streptococcus mitis SK579, a genome-scale metabolic model of Streptococcus mitis SK579, version 2.01: 16 reactions and 12 genes.

1. S-Adenosyl-L-methionine:zymosterol C-methyltransferase
   S-Adenosyl-L-methionine + zymosterol <=> S-Adenosyl-L-homocysteine + Fecosterol + proton  (cytosol)
   Genes: WP_000158611.1 or HMPREF1110_RS07440

2. S-Adenosyl-L-methionine: Cycloartenol Methyltransferase
   S-Adenosyl-L-methionine + Cycloartenol <=> 24-Methylenecycloartanol + S-Adenosyl-L-homocysteine + proton  (cytosol)
   Genes: HMPREF1110_RS07440 or WP_000158611.1

3. hydroxycinnamoyl-CoA:anthocyanidin 3,5-diglucoside 5-O-glucoside-6-O-hydroxycinnamoyltransferase
   Caffeoyl-CoA + Pelargonidin 3,5-di-beta-D-glucoside <=> Coenzyme A + proton + Pelargonidin 3-glucoside 5-caffeoylglucoside  (cytosol)
   Genes: HMPREF1110_RS03420

4. hydroxycinnamoyl-CoA:anthocyanidin 3,5-diglucoside 5-O-glucoside-6-O-hydroxycinnamoyltransferase
   Caffeoyl-CoA + Delphinidin 3,5-diglucoside <=> Coenzyme A + Delphinidin 3-glucoside 5-caffoyl-glucoside + proton  (cytosol)
   Genes: HMPREF1110_RS03420

5. hydroxycinnamoyl-CoA:anthocyanidin 3,5-diglucoside 5-O-glucoside-6-O-hydroxycinnamoyltransferase
   4-coumaroyl-CoA(4-) + Pelargonidin 3,5-di-beta-D-glucoside <=> Pelargonidin 3-O-beta-D-glucoside 5-O-(6-coumaroyl-beta-D-glucoside) + Coenzyme A  (cytosol)
   Genes: HMPREF1110_RS03420

6. hydroxycinnamoyl-CoA:anthocyanidin 3,5-diglucoside 5-O-glucoside-6-O-hydroxycinnamoyltransferase
   4-coumaroyl-CoA(4-) + Delphinidin 3,5-diglucoside <=> Delphinidin 3-O-beta-D-glucoside 5-O-(6-coumaroyl-beta-D-glucoside) + Coenzyme A  (cytosol)
   Genes: HMPREF1110_RS03420

7. hydroxycinnamoyl-CoA:anthocyanidin 3,5-diglucoside 5-O-glucoside-6-O-hydroxycinnamoyltransferase
   Caffeoyl-CoA + Cyanin <=> Cyanidin 3-glucoside 5-caffeoylglucoside + Coenzyme A + proton  (cytosol)
   Genes: HMPREF1110_RS03420

8. hydroxycinnamoyl-CoA:anthocyanidin 3,5-diglucoside 5-O-glucoside-6-O-hydroxycinnamoyltransferase
   4-coumaroyl-CoA(4-) + Cyanin <=> Cyanidin 3-O-beta-D-glucoside 5-O-(6-coumaroyl-beta-D-glucoside) + Coenzyme A  (cytosol)
   Genes: HMPREF1110_RS03420

9. 4-Methylumbelliferyl-acetate acylhydrolase
   4-Methylumbelliferyl acetate + Water <=> Acetate + proton + Hymecromone  (cytosol)
   Genes: WP_000290008.1

10. (R)-mandelate:NAD+ 2-oxidoreductase
   Nicotinamide adenine dinucleotide + (R)-Mandelate <=> Benzoylformate + proton + Nicotinamide adenine dinucleotide - reduced  (cytosol)
   Genes: WP_000542462.1 or HMPREF1110_RS06730

11. (R)-(+)-Citronellal:NAD+ Oxidoreductase
   Water + Nicotinamide adenine dinucleotide + (R)-(+)-Citronellal <=> Citronellate + 2 proton + Nicotinamide adenine dinucleotide - reduced  (cytosol)
   Genes: HMPREF1110_RS06730 or WP_000542462.1

12. (S)-(-)-Citronellal:NAD+ Oxidoreductase
   Water + Nicotinamide adenine dinucleotide + (S)-3,7-Dimethyloct-6-enal <=> Citronellate + 2 proton + Nicotinamide adenine dinucleotide - reduced  (cytosol)
   Genes: WP_000542462.1 or HMPREF1110_RS06730

13. thiomorpholine-3-carboxylate:NADP+ 5,6-oxidoreductase
   Nicotinamide adenine dinucleotide phosphate + Thiomorpholine 3-carboxylate <=> 3,4-Dehydrothiomorpholine-3-carboxylate + proton + Nicotinamide adenine dinucleotide phosphate - reduced  (cytosol)
   Genes: WP_000915923.1 or WP_000673658.1 or WP_000039601.1

14. thiomorpholine-3-carboxylate:NAD+ 5,6-oxidoreductase
   Nicotinamide adenine dinucleotide + Thiomorpholine 3-carboxylate <=> 3,4-Dehydrothiomorpholine-3-carboxylate + proton + Nicotinamide adenine dinucleotide - reduced  (cytosol)
   Genes: WP_000039601.1 or WP_000915923.1 or WP_000673658.1

15. violaxanthin-neoxanthin isomerase (epoxide-opening)
   Violaxanthin <=> Neoxanthin  (cytosol)
   Genes: HMPREF1110_RS08140 or WP_000241544.1 or WP_000780807.1

16. violaxanthin-neoxanthin isomerase (epoxide-opening)
   9-cis-Neoxanthin <=> 9-cis-Violaxanthin  (cytosol)
   Genes: WP_000780807.1 or HMPREF1110_RS08140 or WP_000241544.1

Subsystem: Flavonoid, isoflavonoid, and polyphenol metabolism